One subsystem of KBase model GCF_000237065.1, a genome-scale metabolic model of Pseudomonas ogarae: 18 reactions and 13 genes.
The model file names no subsystems; reactions are grouped by the subsystem or pathway that their identifiers have in BiGG, VMH, KEGG or MetaCyc, so a group may be only a fragment of its pathway.

1. phosphoenolpyruvate:D-arabinose-5-phosphate C-(1-carboxyvinyl)transferase (phosphate-hydrolysing, 2-carboxy-2-oxoethyl-forming), EC 2.5.1.55, 4.1.2.16
   H2O + Phosphoenolpyruvate + D-Arabinose5-phosphate → Phosphate + 3-Deoxy-D-manno-octulosonate8-phosphate  (cytosol)
   Genes: PSF113_RS36165

2. 3-Deoxy-D-manno-octulosonate-8-phosphate 8-phosphohydrolase, EC 3.1.3.45
   H2O + 3-Deoxy-D-manno-octulosonate8-phosphate → Phosphate + KDO  (cytosol)
   Genes: PSF113_RS35105

3. CTP:3-deoxy-D-manno-octulosonate cytidylyltransferase, EC 2.7.7.38
   CTP + KDO → PPi + H+ + CMP-KDO  (cytosol)
   Genes: PSF113_RS51560

4. CMP-3-deoxy-D-manno-oct-2-ulosonate:(KDO)-lipid IVA 3-deoxy-D-manno-oct-2-ulosonate transferase, EC 2.4.99.13
   CMP-KDO + KDO-lipid IV(A) → CMP + H+ + kdo2-lipid iva  (cytosol)

5. Endotoxin Synthesis (lauroyl transferase), EC 2.3.1.-, 2.3.1.241
   kdo2-lipid iva + Dodecanoyl-ACP → Lauroyl-KDO2-lipid IV(A) + ACP  (cytosol)
   Genes: PSF113_RS52465 and PSF113_RS30295

6. Endotoxin Synthesis (myristoyl transferase), EC 2.3.1.-
   Lauroyl-KDO2-lipid IV(A) + Myristoyl-ACP → kdo2-lipid a + ACP  (cytosol)

7. CMP-3-deoxy-D-manno-oct-2-ulosonate:lipid IVA 3-deoxy-D-manno-oct-2-ulosonate transferase, EC 2.4.99.12
   CMP-KDO + Lipid IV(A) → CMP + H+ + KDO-lipid IV(A)  (cytosol)

8. (R)-3-Hydroxytetradecanoly-[acyl-carrier-protein]:UDP-N-acetyl-glucosamine 3-O-(3-hydroxytetradecanoyl)transferase, EC 2.3.1.129
   UDP-N-acetylglucosamine + H+ + HMA → UDP-3-O-(beta-hydroxymyristoyl)-N-acetylglucosamine + ACP  (cytosol)
   Genes: PSF113_RS36130

9. UDP-3-O-[(3R)-3-hydroxymyristoyl]-N-acetylglucosamine amidohydrolase, EC 3.5.1.108
   H2O + UDP-3-O-(beta-hydroxymyristoyl)-N-acetylglucosamine ⇌ Acetate + UDP-3-O-(beta-hydroxymyristoyl)-D-glucosamine  (cytosol)
   Genes: PSF113_RS54675

10. (3R)-3-hydroxymyristoyl-[acyl-carrier protein]:UDP-3-O-[(3R)-3-hydroxymyristoyl]-alpha-D-glucosamine N-acetyltransferase, EC 2.3.1.191
   UDP-3-O-(beta-hydroxymyristoyl)-D-glucosamine + HMA → UDP-2,3-bis(3-hydroxytetradecanoyl)glucosamine + ACP  (cytosol)
   Genes: PSF113_RS36120

11. UDP-2,3-bis(3-hydroxytetradecanoyl)glucosamine:2,3-bis-(3-hydroxytetradecanoyl)-alpha-D-glucosaminyl-1-phosphate 2,3-bis(3-hydroxytetradecanoyl)-glucosaminyltransferase, EC 2.4.1.182
   UDP-2,3-bis(3-hydroxytetradecanoyl)glucosamine + Lipid X ⇌ UDP + Lipid A disaccharide  (cytosol)
   Genes: PSF113_RS44800 and PSF113_RS36135

12. ATP:2,3,2',3'-tetrakis(3-hydroxytetradecanoyl)-D-glucosaminyl-beta-D-1,6-glucosaminyl-alpha-phosphate 4-O'-phosphotransferase, EC 2.7.1.130
   ATP + Lipid A disaccharide ⇌ ADP + H+ + Lipid IV(A)  (cytosol)
   Genes: PSF113_RS51570

13. UDP-2,3-bis[(3R)-3-hydroxymyristoyl]-alpha-D-glucosamine 2,3-bis[(3R)-3-hydroxymyristoyl]-beta-D-glucosaminyl 1-phosphate phosphohydrolase, EC 3.6.1.54
   H2O + UDP-2,3-bis(3-hydroxytetradecanoyl)glucosamine → 2 H+ + UMP + Lipid X  (cytosol)
   Genes: PSF113_RS40460

14. D-glycero-beta-D-manno-heptose-7-phosphate aldose-ketose-isomerase, EC 5.3.1.28
   Sedoheptulose7-phosphate → D-Glycero-D-manno-heptose7-phosphate  (cytosol)

15. ATP:D-glycero-beta-D-manno-heptose 7-phosphate 1-phosphotransferase, EC 2.7.1.167
   ATP + D-Glycero-D-manno-heptose7-phosphate → ADP + H+ + D-Glycero-D-manno-heptose1-7-bisphosphate  (cytosol)

16. D-glycero-beta-D-manno-heptose 1,7-bisphosphate 7-phosphohydrolase, EC 3.1.3.82
   H2O + D-Glycero-D-manno-heptose1-7-bisphosphate → Phosphate + D-Glycero-D-manno-heptose1-phosphate  (cytosol)
   Genes: PSF113_RS30275

17. ATP:D-glycero-beta-D-manno-heptose 1-phosphate adenylyltransferase, EC 2.7.7.70
   ATP + D-Glycero-D-manno-heptose1-phosphate → PPi + ADP-D-glycero-D-manno-heptose  (cytosol)

18. ADP-D-glycero-D-manno-heptose 6-epimerase, EC 5.1.3.20
   ADP-D-glycero-D-manno-heptose → ADP-L-glycero-D-manno-heptose  (cytosol)

Subsystem: Lipopolysaccharide biosynthesis